One subsystem of filtered-Reactions.tbl (DriesClose/Validation-PaRMMoSaHN), a genome-scale metabolic model of an organism or community that the file does not name: 19 reactions and 2 genes.

reaction | equation | compartment | EC | gene rule | PMID
Succinyl-CoA:acetyl-CoA C-acyltransferase | CoA + 3-Oxoadipyl-CoA => Acetyl-CoA + Succinyl-CoA | cytosol | 2.3.1.9, 2.3.1.16 | EABAIN_08110 or EABAIN_09725 | -
acetyl-CoA:propanoyl-CoA 2-C-acetyltransferase | Acetyl-CoA + Propionyl-CoA <=> CoA + 2-Methylacetoacetyl-CoA | cytosol | 2.3.1.9, 2.3.1.16 | EABAIN_08110 or EABAIN_09725 | -
butanoyl-CoA:acetyl-CoA C-butanoyltransferase | Acetyl-CoA + Butyryl-CoA <=> CoA + 3-Oxohexanoyl-CoA | cytosol | 2.3.1.9, 2.3.1.16 | EABAIN_08110 or EABAIN_09725 | -
Octanoyl-CoA:acetyl-CoA C-acyltransferase | Acetyl-CoA + Octanoyl-CoA <=> CoA + 3-Oxodecanoyl-CoA | cytosol | 2.3.1.9, 2.3.1.16 | EABAIN_08110 or EABAIN_09725 | -
myristoyl-CoA:acetylCoA C-myristoyltransferase | Acetyl-CoA + Myristoyl-CoA <=> CoA + 3-Oxopalmitoyl-CoA | cytosol | 2.3.1.9, 2.3.1.16 | EABAIN_08110 or EABAIN_09725 | -
Decanoyl-CoA:acetyl-CoA C-acyltransferase | Acetyl-CoA + Decanoyl-CoA <=> CoA + 3-Oxododecanoyl-CoA | cytosol | 2.3.1.9, 2.3.1.16 | EABAIN_08110 or EABAIN_09725 | -
Hexanoyl-CoA:acetyl-CoA C-acyltransferase | Acetyl-CoA + Hexanoyl-CoA <=> CoA + 3-Oxooctanoyl-CoA | cytosol | 2.3.1.9, 2.3.1.16 | EABAIN_08110 or EABAIN_09725 | -
rxn03796 | CoA + Benzoyl acetyl-CoA <=> H+ + Acetyl-CoA + Benzoyl-CoA | cytosol | 2.3.1.9, 2.3.1.16 | EABAIN_08110 or EABAIN_09725 | -
Acyl-CoA:acetyl-CoA C-acyltransferase | Acetyl-CoA + Acyl-CoA <=> CoA + 3-Oxoacyl-CoA | cytosol | 2.3.1.9, 2.3.1.16 | EABAIN_08110 or EABAIN_09725 | -
Lauroyl-CoA:acetyl-CoA C-acyltransferase | Acetyl-CoA + Lauroyl-CoA <=> CoA + 3-Oxotetradecanoyl-CoA | cytosol | 2.3.1.9, 2.3.1.16 | EABAIN_08110 or EABAIN_09725 | -
rxn07681 | Acetyl-CoA + OPC6-CoA <=> CoA + 3-Oxo-OPC8-CoA | cytosol | 2.3.1.9, 2.3.1.16 | EABAIN_08110 or EABAIN_09725 | -
rxn07685 | Acetyl-CoA + OPC4-CoA <=> CoA + 3-Oxo-OPC6-CoA | cytosol | 2.3.1.9, 2.3.1.16 | EABAIN_08110 or EABAIN_09725 | -
rxn07689 | Acetyl-CoA + (+)-7-Isojasmonic acid CoA <=> CoA + 3-Oxo-OPC4-CoA | cytosol | 2.3.1.9, 2.3.1.16 | EABAIN_08110 or EABAIN_09725 | -
rxn07727 | Acetyl-CoA + (4Z,7Z,10Z,13Z,16Z,19Z)-Docosahexaenoyl-CoA <=> CoA + (6Z,9Z,12Z,15Z,18Z,21Z)-3-Oxotetracosahexa-6,9,12,15,18,21-enoyl-CoA | cytosol | 2.3.1.9, 2.3.1.16 | EABAIN_08110 or EABAIN_09725 | -
rxn07743 | Acetyl-CoA + (4Z,7Z,10Z,13Z,16Z)-Docosapentaenoyl-CoA <=> CoA + (6Z,9Z,12Z,15Z,18Z)-3-Oxotetracosapenta-6,9,12,15,18-enoyl-CoA | cytosol | 2.3.1.9, 2.3.1.16 | EABAIN_08110 or EABAIN_09725 | -
7-methyl-3-oxo-6-octenoyl-CoA:acetyl-CoA C-acyltransferase | CoA + 7-Methyl-3-oxo-6-octenoyl-CoA <=> Acetyl-CoA + 5-Methylhex-4-enoyl-CoA | cytosol | 2.3.1.9, 2.3.1.16 | EABAIN_08110 or EABAIN_09725 | -
3-methylcrotonyl-CoA:acetyl-CoA C-acyltransferase | CoA + 5-Methyl-3-oxo-4-hexenoyl-CoA <=> H+ + Acetyl-CoA + Dimethylacryloyl-CoA | cytosol | 2.3.1.9, 2.3.1.16 | EABAIN_08110 or EABAIN_09725 | -
acetyl-CoA C-acyltransferase, putative / 3-ketoacyl-CoA thiolase, putative | CoA + 3alpha,7alpha-Dihydroxy-5beta-24-oxocholestanoyl-CoA => Propionyl-CoA + Chenodeoxyglycocholoyl-CoA | cytosol | 2.3.1.9, 2.3.1.16 | EABAIN_08110 or EABAIN_09725 | -
3-ketoacyl-CoA thiolase | CoA + 3-Oxostearoyl-CoA => H+ + Acetyl-CoA + Palmitoyl-CoA | cytosol | 2.3.1.9, 2.3.1.16 | EABAIN_08110 or EABAIN_09725 | -

Genes: EABAIN_08110, EABAIN_09725

Subsystem: ethylbenzene degradation (anaerobic)